# Cardiolipin Biosynthesis CL(i-12:0/i-20:0/a-17:0/i-14:0) (SMP0053708, PW054616)

Organism: Homo sapiens
Category: Disease

## Summary
Cardiolipin (CL) is an important component of the inner mitochondrial membrane where it constitutes about 20% of the total lipid composition. It is essential for the optimal function of numerous enzymes that are involved in mitochondrial energy metabolism. (Wikipedia) Cardiolipin biosynthesis occurs mainly in the mitochondria, but there also exists an alternative synthesis route for CDP-diacylglycerol that takes place in the endoplasmic reticulum. This second route may supplement this pathway. All membrane-localized enzymes are coloured dark green in the image. First, dihydroxyacetone phosphate (or glycerone phosphate) from glycolysis is used by the cytosolic enzyme glycerol-3-phosphate dehydrogenase [NAD(+)] to synthesize sn-glycerol 3-phosphate. Second, the mitochondrial outer membrane enzyme glycerol-3-phosphate acyltransferase esterifies an acyl-group to the sn-1 position of sn-glycerol 3-phosphate to form 1-acyl-sn-glycerol 3-phosphate (lysophosphatidic acid or LPA). Third, the enzyme 1-acyl-sn-glycerol-3-phosphate acyltransferase converts LPA into phosphatidic acid (PA or 1,2-diacyl-sn-glycerol 3-phosphate) by esterifying an acyl-group to the sn-2 position of the glycerol backbone. PA is then transferred to the inner mitochondrial membrane to continue cardiolipin synthesis. Fourth, magnesium-dependent phosphatidate cytidylyltransferase catalyzes the conversion of PA into CDP-diacylglycerol. Fifth, CDP-diacylglycerol--glycerol-3-phosphate 3-phosphatidyltransferase synthesizes phosphatidylglycerophosphate (PGP). Sixth, phosphatidylglycerophosphatase and protein-tyrosine phosphatase dephosphorylates PGP to form phosphatidylglycerol (PG). Last, cardiolipin synthase catalyzes the synthesis of cardiolipin by transferring a phosphatidyl group from a second CDP-diacylglycerol to PG. It requires a divalent metal cation cofactor. Newly synthesized cardiolipins undergo remodeling, a process carried out by the enzyme tafazzin. A mutated tafazzin gene disrupts this post-synthetic remodeling and causes Barth syndrome (BTHS), an X-linked human disease (PMID: 16973164). BTHS patients seem to lack acyl specificity and consequently, many potential cardiolipin species can exist (PMID: 16226238).

## Reactions and transport
1. NADH + Dihydroxyacetone phosphate + Hydrogen Ion => NAD + Glycerol 3-phosphate; catalyst: Glycerol-3-phosphate dehydrogenase [NAD(+)], cytoplasmic (GPD1)
2. Isododecanoyl-CoA + Glycerol 3-phosphate => Coenzyme A + LPA(i-12:0/0:0); catalyst: Glycerol-3-phosphate acyltransferase 1, mitochondrial (GPAM)
3. LPA(i-12:0/0:0) + Isoeicosanoyl-CoA => Coenzyme A + PA(i-12:0/i-20:0); catalyst: 1-acyl-sn-glycerol-3-phosphate acyltransferase epsilon (AGPAT5)
4. Cytidine triphosphate + PA(i-12:0/i-20:0) => CDP-DG(i-12:0/i-20:0) + Pyrophosphate; catalyst: Phosphatidate cytidylyltransferase 2 (CDS2); EC 2.7.7.41
5. CDP-DG(i-12:0/i-20:0) + Glycerol 3-phosphate => Cytidine monophosphate + PGP(i-12:0/i-20:0); catalyst: CDP-diacylglycerol--glycerol-3-phosphate 3-phosphatidyltransferase, mitochondrial (PGS1); EC 2.7.8.5
6. Water + PGP(i-12:0/i-20:0) => Phosphate + PG(i-12:0/i-20:0); catalyst: Phosphatidylglycerophosphatase and protein-tyrosine phosphatase 1 (PTPMT1)
7. CDP-DG(a-17:0/i-14:0) + PG(i-12:0/i-20:0) => CL(i-12:0/i-20:0/a-17:0/i-14:0) + Cytidine monophosphate; catalyst: Cardiolipin synthase (CRLS1)

## Linked pathways
Glycolysis via Dihydroxyacetone phosphate

## Proteins
Phosphatidate cytidylyltransferase 2 (CDS2, O95674); Cardiolipin synthase (CRLS1, Q9UJA2); CDP-diacylglycerol--glycerol-3-phosphate 3-phosphatidyltransferase, mitochondrial (PGS1, Q32NB8); Glycerol-3-phosphate acyltransferase 1, mitochondrial (GPAM, Q9HCL2); Glycerol-3-phosphate dehydrogenase [NAD(+)], cytoplasmic (GPD1, P21695); Phosphatidylglycerophosphatase and protein-tyrosine phosphatase 1 (PTPMT1, Q8WUK0); 1-acyl-sn-glycerol-3-phosphate acyltransferase epsilon (AGPAT5, Q9NUQ2)

## Metabolites
CDP-DG(a-17:0/i-14:0); CDP-DG(i-12:0/i-20:0); CL(i-12:0/i-20:0/a-17:0/i-14:0); Coenzyme A; Cytidine monophosphate; Cytidine triphosphate; Dihydroxyacetone phosphate; Glycerol 3-phosphate; Hydrogen Ion; Isododecanoyl-CoA; Isoeicosanoyl-CoA; LPA(i-12:0/0:0); NAD; NADH; PA(i-12:0/i-20:0); PG(i-12:0/i-20:0); PGP(i-12:0/i-20:0); Phosphate; Pyrophosphate; Water

## References
PMID 16678169, PMID 21173190, PMID 22409430, PMID 18238778, PMID 16460752, PMID 24549054, PMID 7772607, PMID 14702039, PMID 17974005